Model Exported from COBRA Toolbox (emilpaulitz/PCM): MetaCyc:sucrose biosynthesis I (from photosynthesis)
Organism: an organism or community that the file does not name
19 reactions and 9 genes.

- H2O, water + Fructose 1,6-bisphosphate + 4.18011 prot_G00846 → Orthophosphate + 2 H+, proton + D-Fructose 6-phosphate in the chloroplast. D-Fructose-1,6-bisphosphate 1-phosphohydrolase (EC 3.1.3.11), encoded by ATTaz_0_3G49580.
- NADH + H+, proton + 3-Phospho-D-glyceroyl phosphate + 0.140667 prot_G00033 → Orthophosphate + Glyceraldehyde 3-phosphate + NAD+ in the chloroplast. D-glyceraldehyde-3-phosphate:NAD+ oxidoreductase (phosphorylating) (reversible) (EC 1.2.1.12, 1.2.1.59), encoded by ATTaz_0_1G24780.
- Orthophosphate + Glyceraldehyde 3-phosphate + NAD+ + 0.0862292 prot_G00033 → NADH + H+, proton + 3-Phospho-D-glyceroyl phosphate in the chloroplast. D-glyceraldehyde-3-phosphate:NAD+ oxidoreductase (phosphorylating) (EC 1.2.1.12, 1.2.1.59), encoded by ATTaz_0_1G24780.
- NADH + H+, proton + 3-Phospho-D-glyceroyl phosphate + 0.140475 prot_G00255 → Orthophosphate + Glyceraldehyde 3-phosphate + NAD+ in the chloroplast. D-glyceraldehyde-3-phosphate:NAD+ oxidoreductase (phosphorylating) (reversible) (EC 1.2.1.12, 1.2.1.59), encoded by ATTaz_0_1G70600.
- Orthophosphate + Glyceraldehyde 3-phosphate + NAD+ + 0.0861111 prot_G00255 → NADH + H+, proton + 3-Phospho-D-glyceroyl phosphate in the chloroplast. D-glyceraldehyde-3-phosphate:NAD+ oxidoreductase (phosphorylating) (EC 1.2.1.12, 1.2.1.59), encoded by ATTaz_0_1G70600.
- 4 H+, proton + glycerone phosphate + Glyceraldehyde 3-phosphate + 1.22417 prot_G00495 → Fructose 1,6-bisphosphate in the chloroplast. D-fructose-1,6-bisphosphate D-glyceraldehyde-3-phosphate-lyase (glycerone-phosphate-forming) (reversible) (EC 4.1.2.13), encoded by ATTaz_0_2G10170.
- Fructose 1,6-bisphosphate + 0.151835 prot_G00495 → 4 H+, proton + glycerone phosphate + Glyceraldehyde 3-phosphate in the chloroplast. D-fructose-1,6-bisphosphate D-glyceraldehyde-3-phosphate-lyase (glycerone-phosphate-forming) (EC 4.1.2.13), encoded by ATTaz_0_2G10170.
- 4 H+, proton + glycerone phosphate + Glyceraldehyde 3-phosphate + 1.24118 prot_G00479 → Fructose 1,6-bisphosphate in the chloroplast. D-fructose-1,6-bisphosphate D-glyceraldehyde-3-phosphate-lyase (glycerone-phosphate-forming) (reversible) (EC 4.1.2.13), encoded by ATTaz_0_2G21240.
- Fructose 1,6-bisphosphate + 0.153945 prot_G00479 → 4 H+, proton + glycerone phosphate + Glyceraldehyde 3-phosphate in the chloroplast. D-fructose-1,6-bisphosphate D-glyceraldehyde-3-phosphate-lyase (glycerone-phosphate-forming) (EC 4.1.2.13), encoded by ATTaz_0_2G21240.
- 4 H+, proton + glycerone phosphate + Glyceraldehyde 3-phosphate + 1.24274 prot_G01180 → Fructose 1,6-bisphosphate in the chloroplast. D-fructose-1,6-bisphosphate D-glyceraldehyde-3-phosphate-lyase (glycerone-phosphate-forming) (reversible) (EC 4.1.2.13), encoded by ATTaz_0_4G45970.
- Fructose 1,6-bisphosphate + 0.154139 prot_G01180 → 4 H+, proton + glycerone phosphate + Glyceraldehyde 3-phosphate in the chloroplast. D-fructose-1,6-bisphosphate D-glyceraldehyde-3-phosphate-lyase (glycerone-phosphate-forming) (EC 4.1.2.13), encoded by ATTaz_0_4G45970.
- Adenosine 5-diphosphate + 3-Phospho-D-glyceroyl phosphate + 0.00425972 prot_G00316 → Adenosine 5-triphosphate + 3-Phosphoglycerate in the chloroplast. ATP:3-phospho-D-glycerate 1-phosphotransferase (reversible) (EC 2.7.2.3), encoded by ATTaz_0_1G50050.
- Adenosine 5-triphosphate + 3-Phosphoglycerate + 0.132418 prot_G00316 → Adenosine 5-diphosphate + 3-Phospho-D-glyceroyl phosphate in the chloroplast. ATP:3-phospho-D-glycerate 1-phosphotransferase (EC 2.7.2.3), encoded by ATTaz_0_1G50050.
- Adenosine 5-diphosphate + 3-Phospho-D-glyceroyl phosphate + 0.00436922 prot_G00883 → Adenosine 5-triphosphate + 3-Phosphoglycerate in the chloroplast. ATP:3-phospho-D-glycerate 1-phosphotransferase (reversible) (EC 2.7.2.3), encoded by ATTaz_0_3G21760.
- Adenosine 5-triphosphate + 3-Phosphoglycerate + 0.135823 prot_G00883 → Adenosine 5-diphosphate + 3-Phospho-D-glyceroyl phosphate in the chloroplast. ATP:3-phospho-D-glycerate 1-phosphotransferase (EC 2.7.2.3), encoded by ATTaz_0_3G21760.
- UDP-Glucose + D-Fructose 6-phosphate + 0.446751 prot_standard → Uridine diphosphate + H+, proton + Sucrose 6'-phosphate in the chloroplast. UDP-glucose:D-fructose-6-phosphate 2-alpha-D-glucosyltransferase (EC 2.4.1.14), no gene assigned. Evidence and GPR from Uniprot or BRENDA
- H2O, water + Sucrose 6'-phosphate + 0.446751 prot_standard → Orthophosphate + 2 H+, proton + Sucrose in the chloroplast. sucrose-6F-phosphate phosphohydrolase (EC 3.1.3.24), no gene assigned. Evidence and GPR from Uniprot or BRENDA
- D-Fructose 6-phosphate + 0.0239154 prot_G01090 → alpha-D-Glucose 6-phosphate in the chloroplast. alpha-D-Glucose 6-phosphate ketol-isomerase (reversible) (EC 5.3.1.9), encoded by ATTaz_0_4G31700.
- alpha-D-Glucose 6-phosphate + 0.00466817 prot_G01090 → D-Fructose 6-phosphate in the chloroplast. alpha-D-Glucose 6-phosphate ketol-isomerase (EC 5.3.1.9), encoded by ATTaz_0_4G31700.